Latilactobacillus_sakei_ELA214065_testmultiplegenomes (TheMEMOLab/SalmonMicrobialGenomeAtlas_SMGA): Vitamin B12 metabolism
Organism: Latilactobacillus sakei
5 reactions.

1. Cobinamide adenyltransferase, EC 2.5.1.17
   ATP + Cobinamide + H+ <=> Adenosyl cobinamide + triphosphate(5-)  (cytosol)

2. Adenosyl cobinamide kinase, EC 2.7.1.156
   Adenosyl cobinamide + ATP => Adenosyl cobinamide phosphate + ADP + H+  (cytosol)

3. Adenosyl cobinamide phosphate guanyltransferase, EC 2.7.7.62
   Adenosyl cobinamide phosphate + GTP + H+ => Adenosine-GDP-cobinamide + Diphosphate  (cytosol)

4. Adenosylcobalamin 5-phosphate synthase, EC 2.7.8.26
   Adenosine-GDP-cobinamide + N1-(alpha-D-ribosyl)-5,6-dimethylbenzimidazole => Adenosylcobalamin + GMP + H+  (cytosol)

5. alpha-ribazole 5-phosphate phosphatase, EC 3.1.3.73
   N1-(5-Phospho-alpha-D-ribosyl)-5,6-dimethylbenzimidazole + H2O => phosphate + N1-(alpha-D-ribosyl)-5,6-dimethylbenzimidazole  (cytosol)